One subsystem of 1403335.5 (emmamglass/Bacterial_Pathogens_GENRE_Database), a genome-scale metabolic model of Porphyromonas gingivalis 381: 68 reactions and 71 genes.
The model file names no subsystems; reactions are grouped by the subsystem or pathway that their identifiers have in BiGG, VMH, KEGG or MetaCyc, so a group may be only a fragment of its pathway.
The model names genes by KEGG entries, such as pgn:PGN_1445. These are probably homologs, not this organism's own genes.

1. Glutamine Ribosylpyrophosphate 5-Phosphate Amidotransferase, EC 2.4.2.14
   L-Glutamine + PRPP + H2O → PPi + L-Glutamate + H+ + 5-Phosphoribosylamine  (cytosol)
   Genes: pgn:PGN_1445 or dpd:Deipe_0718

2. Phosphoribosylglycinamide Synthetase, EC 6.3.4.13
   ATP + Glycine + 5-Phosphoribosylamine → ADP + Phosphate + H+ + GAR  (cytosol)
   Genes: pgn:PGN_1148

3. Phosphoribosylglycinamide Formyltransferase, EC 2.1.2.2
   10-Formyltetrahydrofolate + GAR ⇌ H+ + Tetrahydrofolate + N-Formyl-GAR  (cytosol)
   Genes: pgn:PGN_1706

4. 10-Formyltetrahydrofolate:5'-phosphoribosyl-5-amino-4-, EC 2.1.2.3
   10-Formyltetrahydrofolate + AICAR ⇌ FAICAR + Tetrahydrofolate  (cytosol)
   Genes: pgi:PG_1397

5. IMP 1,2-hydrolase (decyclizing), EC 2.1.2.3, 3.5.4.10
   FAICAR → H2O + IMP  (cytosol)
   Genes: pgi:PG_1397

6. 5'-AMP nucleotidase, EC 3.1.3.5, 3.1.3.99
   IMP + H2O ⇌ Inosine + Phosphate  (cytosol)
   Genes: csh:Closa_3590 or bxy:BXY_10430 or pgi:PG_2163

7. IMP dehydrogenase, EC 1.1.1.205
   H2O + NAD + IMP ⇌ NADH + H+ + XMP  (cytosol)
   Genes: tko:TK0194 or pgi:PG_0523 or mig:Metig_1011

8. Xanthosine 5'-Phosphate Phosphohydrolase, EC 3.1.3.5
   XMP + H2O → Xanthosine + Phosphate  (cytosol)
   Genes: csh:Closa_3590 or bxy:BXY_10430 or pgi:PG_2163

9. Gmp Synthetase, EC 6.3.4.1, 6.3.5.2
   ATP + NH3 + XMP → PPi + AMP + 3 H+ + GMP  (cytosol)
   Genes: pgn:PGN_0635

10. 5'-AMP nucleotidase, EC 3.1.3.5
   GMP + H2O ⇌ Guanosine + Phosphate  (cytosol)
   Genes: csh:Closa_3590 or bxy:BXY_10430 or pgi:PG_2163

11. Guanylate Kinase, EC 2.7.4.8
   ATP + H+ + GMP ⇌ ADP + GDP  (cytosol)
   Genes: pgn:PGN_1460

12. GMP synthase, EC 6.3.5.2
   H2O + ATP + L-Glutamine + XMP → PPi + AMP + L-Glutamate + 3 H+ + GMP  (cytosol)
   Genes: pgn:PGN_0635

13. ADENYLOSUCCINATE-SYNTHASE-RXN, EC 6.3.4.4
   GTP + L-Aspartate + IMP → Phosphate + GDP + 2 H+ + Adenylosuccinate  (cytosol)
   Genes: pgn:PGN_1504

14. 6-N-(1,2-dicarboxyethyl)AMP AMP-lyase, EC 4.3.2.2
   Adenylosuccinate ⇌ AMP + Fumarate  (cytosol)
   Genes: pgn:PGN_1220

15. 6-N-(1,2-Dicarboxyethyl)Amp Amp-Lyase, EC 4.3.2.2
   SAICAR ⇌ AICAR + Fumarate  (cytosol)
   Genes: pgn:PGN_1220

16. Phosphoribosylformylglycinamidine Synthase, EC 6.3.5.3
   H2O + ATP + L-Glutamine + N-Formyl-GAR → ADP + Phosphate + L-Glutamate + H+ + 5'-Phosphoribosylformylglycinamidine  (cytosol)
   Genes: pgn:PGN_1666

17. Phosphoribosylformylglycinamidine Cyclo-Ligase, EC 6.3.3.1
   5'-Phosphoribosylformylglycinamidine + ATP ⇌ AIR + ADP + Phosphate + H+  (cytosol)
   Genes: pgn:PGN_2023

18. APS:ATP adenylyltransferase, EC 2.7.7.53
   ATP + APS → Sulfate + AppppA + H+  (cytosol)
   Genes: mdu:MDUV_43190 or mmal:CKJ54_13250

19. ADP:ATP adenylyltransferase, EC 2.7.7.53
   ADP + ATP → Phosphate + H+ + AppppA  (cytosol)
   Genes: mdu:MDUV_43190 or mmal:CKJ54_13250

20. Deoxyadenosine 5'-Triphosphate:Dna Deoxynucleotidyltransferase (Dna-Directed), EC 2.7.7.7
   PPi → dATP  (cytosol)
   Genes: kbs:EPA93_43445 or pgn:PGN_0894 or pcre:NCTC12858_00134 or pgn:PGN_1786 or pgn:PGN_1001 or dok:MED134_06494 or pgn:PGN_1015 or pgn:PGN_0327 or pgn:PGN_0034 or pgn:PGN_1785 or sbag:UW38_C0001G0128 or pgn:PGN_1771

21. Deoxyguanosine 5'-Triphosphate:Dna Deoxynucleotidyltransferase (Dna-Directed), EC 2.7.7.7
   PPi → dGTP  (cytosol)
   Genes: kbs:EPA93_43445 or pgn:PGN_0894 or pcre:NCTC12858_00134 or pgn:PGN_1786 or pgn:PGN_1001 or dok:MED134_06494 or pgn:PGN_1015 or pgn:PGN_0327 or pgn:PGN_0034 or pgn:PGN_1785 or sbag:UW38_C0001G0128 or pgn:PGN_1771

22. 2'-Deoxyguanosine 5'-triphosphate diphosphohydrolase, EC 3.6.1.-, 3.6.1.19
   H2O + dGTP → PPi + 2 H+ + dGMP  (cytosol)
   Genes: pgi:PG_1703 or pgn:PGN_0510

23. 2'-Deoxyguanosine 5'-monophosphate phosphohydrolase, EC 3.1.3.5
   dGMP + H2O → Deoxyguanosine + Phosphate  (cytosol)
   Genes: csh:Closa_3590 or bxy:BXY_10430 or pgi:PG_2163

24. dGTP triphosphohydrolase, EC 3.1.5.1
   H2O + dGTP ⇌ Deoxyguanosine + H+ + Triphosphate  (cytosol)
   Genes: pgn:PGN_1948

25. Dgmp Phosphotransferase, EC 2.7.4.12, 2.7.4.8
   ATP + H+ + dGMP ⇌ ADP + dGDP  (cytosol)
   Genes: pgn:PGN_1460

26. 2'-Deoxyguanosine 5'-diphosphate:oxidized-thioredoxin, EC 1.17.4.1
   GDP + trdrd ⇌ H2O + dGDP + trdox  (cytosol)
   Genes: erb:A4V01_17815 or pgn:PGN_1226

27. 2'-Deoxyadenosine 5'-diphosphate:oxidized-thioredoxin, EC 1.17.4.1
   ADP + trdrd ⇌ H2O + dADP + trdox  (cytosol)
   Genes: erb:A4V01_17815 or pgn:PGN_1226

28. Atp:Damp Phosphotransferase, EC 2.7.4.11, 2.7.4.3
   ATP + H+ + dAMP ⇌ ADP + dADP  (cytosol)
   Genes: pgn:PGN_0814

29. 5'-Nucleotidase, EC 3.1.3.5
   AMP + H2O → Adenosine + Phosphate  (cytosol)
   Genes: csh:Closa_3590 or bxy:BXY_10430 or pgi:PG_2163

30. Purine Nucleoside Phosphorylase, EC 2.4.2.1
   Phosphate + Adenosine ⇌ Adenine + Ribose 1-phosphate  (cytosol)
   Genes: pgi:PG_0558

31. Amp Phosphoribohydrolase, EC 3.2.2.4
   H2O + AMP ⇌ alpha-D-Ribose 5-phosphate + Adenine  (cytosol)
   Genes: pgi:PG_0948

32. ADENPRIBOSYLTRAN-RXN, EC 2.4.2.7, 2.4.2.8
   PRPP + Adenine → PPi + AMP + H+  (cytosol)
   Genes: pgi:PG_0792

33. Deoxyadenosine:orthophosphate ribosyltransferase, EC 2.4.2.1
   Adenine + deoxyribose-1-phosphate → Phosphate + Deoxyadenosine  (cytosol)
   Genes: pgi:PG_0558

34. Inosine:Phosphate Alpha-D-Ribosyltransferase, EC 2.4.2.1, 2.4.2.15
   HYXN + Ribose 1-phosphate → Phosphate + Inosine  (cytosol)
   Genes: pgi:PG_0558

35. Xanthosine:Orthophosphate Ribosyltransferase, EC 2.4.2.-, 2.4.2.1
   XAN + Ribose 1-phosphate → Phosphate + Xanthosine  (cytosol)
   Genes: pgi:PG_0558

36. Purine Nucleoside Phosphorylase, EC 2.4.2.1, 2.4.2.15
   Guanine + Ribose 1-phosphate → Phosphate + Guanosine  (cytosol)
   Genes: pgi:PG_0558

37. 2'-Deoxyadenosine 5'-monophosphate phosphohydrolase, EC 3.1.3.5
   dAMP + H2O → Deoxyadenosine + Phosphate  (cytosol)
   Genes: csh:Closa_3590 or bxy:BXY_10430 or pgi:PG_2163

38. 5-carboxyamino-1-(5-phospho-D-ribosyl)imidazole carboxymutase, EC 5.4.99.18
   5'-Phosphoribosyl-4-carboxy-5-aminoimidazole → 5-phosphoribosyl-5-carboxyaminoimidazole + H+  (cytosol)
   Genes: pgi:PG_0951

39. Phosphoribosylaminoimidazole-Succinocarboxamide Synthetase, EC 6.3.2.6
   ATP + L-Aspartate + 5'-Phosphoribosyl-4-carboxy-5-aminoimidazole → SAICAR + ADP + Phosphate + 2 H+  (cytosol)
   Genes: pgn:PGN_0976

40. Sulfate Adenylyltransferase, EC 2.7.7.4
   PPi + APS → ATP + Sulfate  (cytosol)
   Genes: cad:Curi_c25190 or bju:BJ6T_83700 or psey:GU243_10370 or noa:BKM31_10935 or asz:ASN_3690 or nde:NIDE0411

41. Adenylylsulfate Kinase, EC 2.7.1.25
   ATP + APS ⇌ 3-phosphoadenylylsulfate + ADP + H+  (cytosol)
   Genes: cad:Curi_c25190 or bju:BJ6T_83700 or noa:BKM31_10935 or asz:ASN_3690 or nde:NIDE0411

42. 2'-Deoxyinosine-5'-triphosphate pyrophosphohydrolase, EC 3.6.1.-, 3.6.1.19
   dITP + H2O → dIMP + PPi + 2 H+  (cytosol)
   Genes: pgi:PG_1703 or pgn:PGN_0510

43. XTP pyrophosphohydrolase, EC 3.6.1.-, 3.6.1.19, 3.6.1.66
   XTP + H2O → PPi + 2 H+ + XMP  (cytosol)
   Genes: pgi:PG_1703 or pgn:PGN_0510

44. GTP diphosphohydrolase (diphosphate-forming), EC 3.6.1.19, 3.6.1.8
   H2O + GTP → PPi + 2 H+ + GMP  (cytosol)
   Genes: pgi:PG_1703 or pgn:PGN_0510

45. Inosine 5'-triphosphate pyrophosphohydrolase, EC 3.6.1.-, 3.6.1.19, 3.6.1.8
   ITP + H2O → PPi + 2 H+ + IMP  (cytosol)
   Genes: pgi:PG_1703 or pgn:PGN_0510

46. Polyribonucleotide:Phosphate Guanylyltransferase, EC 2.7.7.8
   Phosphate → GDP  (cytosol)
   Genes: pgn:PGN_0792

47. Polyribonucleotide:Phosphate Adenylyltransferase, EC 2.7.7.8
   Phosphate → ADP  (cytosol)
   Genes: pgn:PGN_0792

48. Diphosphate 5-Phospho-Alpha-D-Ribosyltransferase, EC 2.4.2.22, 2.4.2.7, 2.4.2.8
   Guanine + PRPP → PPi + H+ + GMP  (cytosol)
   Genes: pgi:PG_2147 or pgi:PG_0792

49. AMP polynucleotidylexotransferase, EC 2.7.7.19, 2.7.7.48, 2.7.7.6
   PPi → ATP  (cytosol)
   Genes: pgn:PGN_1571 or pgn:PGN_1570 or pgi:PG_1911 or ipa:Isop_1658 or coo:CCU_27490

50. Gtp:Rna Guanylyltransferase (Dna-Directed), EC 2.7.7.48, 2.7.7.6
   PPi → GTP  (cytosol)
   Genes: pgn:PGN_1571 or pgn:PGN_1570 or pgi:PG_1911 or ipa:Isop_1658 or coo:CCU_27490

51. Gtp Diphosphokinase, EC 2.7.6.5
   ATP + GTP ⇌ Guanosine 5'-triphosphate,3'-diphosphate + AMP + 2 H+  (cytosol)
   Genes: pgn:PGN_0465 or pgn:PGN_1757

52. Guanosine-5'-Triphosphate,3'-Diphosphate Pyrophosphatase, EC 3.6.1.11, 3.6.1.40
   H2O + Guanosine 5'-triphosphate,3'-diphosphate → Phosphate + H+ + Guanosine 3',5'-bis(diphosphate)  (cytosol)
   Genes: tav:G4V39_10830 or thet:F1847_00030 or pgn:PGN_0378

53. Guanosine-3',5'-bis(diphosphate) 3'-pyrophosphohydrolase, EC 3.1.7.2
   Guanosine 3',5'-bis(diphosphate) + H2O → PPi + GDP  (cytosol)
   Genes: pgn:PGN_0465 or pgn:PGN_1757

54. 3.6.4.9-RXN, EC 3.6.1.15, 3.6.1.3, 3.6.1.5
   H2O + ATP → ADP + Phosphate + H+  (cytosol)
   Genes: enn:FRE64_03315 or laj:A0128_13885 or pgn:PGN_0492

55. Adenylate Cyclase, Nucleus, EC 4.6.1.1
   ATP → PPi + H+ + cAMP  (cytosol)
   Genes: oxy:HCG48_15465 or pgn:PGN_0608 or lep:Lepto7376_4199 or lfs:HFV01_24045

56. Adenosine 3',5'-Phosphate 5'-Nucleotidohydrolase, Nucleus, EC 3.1.4.17, 3.1.4.53
   cAMP + H2O → AMP + H+  (cytosol)
   Genes: pms:KNP414_03441

57. Guanylate Cyclase, Nucleus, EC 4.6.1.1, 4.6.1.2
   GTP → cGMP + PPi + H+  (cytosol)
   Genes: oxy:HCG48_15465 or pgn:PGN_0608 or lep:Lepto7376_4199 or lfs:HFV01_24045

58. Adenylokinase, EC 2.7.4.3
   ATP + AMP + H+ ⇌ 2 ADP  (cytosol)
   Genes: pgn:PGN_0814

59. Hypoxanthine Phosphoribosyltransferase, EC 2.4.2.8
   HYXN + PRPP → PPi + H+ + IMP  (cytosol)
   Genes: pgi:PG_0792

60. Guanine Deaminase, EC 3.5.4.3
   H2O + H+ + Guanine → NH3 + XAN  (cytosol)
   Genes: pgt:PGTDC60_0572

61. Xmp:Pyrophosphate Phosphoribosyltransferase, EC 2.4.2.22, 2.4.2.8
   XAN + PRPP → PPi + H+ + XMP  (cytosol)
   Genes: pgi:PG_2147 or pgi:PG_0792

62. Bis(5'-Adenosyl)-Triphosphatase, EC 3.6.1.29
   ApppA + H2O → ADP + AMP + H+  (cytosol)
   Genes: kba:A0U89_01885

63. 2',3'-Cyclic GMP 3'-nucleotidohydrolase, EC 3.1.4.16
   2',3'-Cyclic GMP + H2O ⇌ Gp + H+  (cytosol)
   Genes: pgn:PGN_0282

64. 3'-nucleotidase (GMP), EC 3.1.3.6
   H2O + Gp → Phosphate + Guanosine  (cytosol)
   Genes: pgn:PGN_0282

65. 2',3'-Cyclic AMP 3'-nucleotidohydrolase, EC 3.1.4.16
   2',3'-Cyclic AMP + H2O ⇌ 3'-AMP + H+  (cytosol)
   Genes: pgn:PGN_0282

66. 3'-Adenosine monophosphate phosphohydrolase, EC 3.1.3.6
   H2O + 3'-AMP → Phosphate + Adenosine  (cytosol)
   Genes: pgn:PGN_0282

67. Deoxyguanosine:orthophosphate ribosyltransferase, EC 2.4.2.1, 2.4.2.4
   Guanine + deoxyribose-1-phosphate → Phosphate + Deoxyguanosine  (cytosol)
   Genes: pgi:PG_0558

68. Deoxyinosine:orthophosphate ribosyltransferase, EC 2.4.2.1, 2.4.2.4
   HYXN + deoxyribose-1-phosphate → Deoxyinosine + Phosphate  (cytosol)
   Genes: pgi:PG_0558

Subsystem: Purine metabolism